Path2Models BMID000000140619: Selenocompound metabolism
Organism: Bacillus cereus F837/76
13 reactions and 19 genes.
The model assigns no subsystems; reactions are grouped by the KEGG pathway of their KEGG reaction, so a group may be only a fragment of its pathway. Arrows are two-way because the pipeline did not curate directions.

1. Hydrogen selenide:NADP+ oxidoreductase (MNXR15372_i), EC 1.8.1.2, 1.8.1.9
   2 H(+) + 3 H2O + 3 NADP(+) + hydrogen selenide ⇌ 5 H(+) + selenous acid + 3 NADPH  (intracellular)
   Genes: bcf_01995 or bcf_07570 or bcf_24700 or bcf_25755

2. L-selenocysteine selenide-lyase (L-alanine-forming) (MNXR57189_i), EC 4.4.1.16
   H(+) + L-alanine zwitterion + an oxidized electron acceptor + hydrogen selenide ⇌ AH2 + L-selenocysteine zwitterion  (intracellular)
   Genes: bcf_24955

3. O-phosphorylhomoserine:selenocysteine Se-(3-amino-3-carboxypropyl)transferase (MNXR15849_i), EC 2.5.1.-, 2.5.1.48
   H(+) + O-phosphonato-L-homoserine(2-) + L-selenocysteine zwitterion ⇌ H(+) + L-selenocystathionine + phosphate  (intracellular)
   Genes: bcf_21160

4. O4-succinyl-L-homoserine:L-selenocysteine Se-(3-amino-3-carboxypropyl)transferase (MNXR11613_i), EC 2.5.1.48
   H(+) + L-selenocystathionine + succinate(2-) ⇌ L-selenocysteine zwitterion + O-succinyl-L-homoserinate(1-)  (intracellular)
   Genes: bcf_21160

5. Selenocystathionine L-homocysteine-lyase (deaminating) (MNXR15847_i), EC 4.4.1.8
   2 H(+) + NH4(+) + pyruvate + selenohomocysteine ⇌ 2 H(+) + L-selenocystathionine + H2O  (intracellular)
   Genes: bcf_21165 or bcf_21745 or bcf_24600 or MetaCyc_GHGC_4233_MONOMER

6. ATP:selenate adenylyltransferase (MNXR55908_i), EC 2.7.7.4
   2 H(+) + selenic acid + ATP ⇌ 2 H(+) + diphosphate(3-) + adenosine 5'-phosphoselenate  (intracellular)
   Genes: bcf_07200

7. Selenomethionine:tRNAMet ligase (AMP-forming) (MNXR59708_i), EC 6.1.1.10
   diphosphate(3-) + AMP + Sem-tRNA(Met) ⇌ L-selenomethionine + ATP + tRNA(Met)  (intracellular)
   Genes: bcf_00225 or bcf_25280

8. Selenomethionine methanethiol-lyase (deaminating) (MNXR59707_i), EC 4.4.1.1, 4.4.1.11
   NH4(+) + 2-oxobutanoate + methylselenol ⇌ L-selenomethionine + H2O  (intracellular)
   Genes: bcf_23350

9. 5-methyltetrahydropteroyltri-L-glutamate:L-selenohomocysteine Se-methyltransferase (MNXR61122_i), EC 2.1.1.13, 2.1.1.14
   5 H(+) + L-selenomethionine + tetrahydropteroyltri-L-glutamate(4-) ⇌ 5 H(+) + selenohomocysteine + 5-methyltetrahydropteroyltri-L-glutamate(4-)  (intracellular)
   Genes: bcf_19900 or bcf_21150

10. Se-methyl-L-selenocysteine methaneselenol-lyase (deaminating; pyruvate-forming) (MNXR61123_i), EC 4.4.1.16
   H2O + Se-methyl-L-selenocysteine zwitterion ⇌ NH4(+) + pyruvate + methylselenol  (intracellular)
   Genes: bcf_24955

11. methaneselenol:NADP+ oxidoreductase (MNXR61128_i), EC 1.8.1.9
   2 H2O + 2 NADP(+) + methylselenol ⇌ 2 H(+) + Methylselenic acid + 2 NADPH  (intracellular)
   Genes: bcf_01995 or bcf_07570 or bcf_24700 or bcf_25755

12. selenophosphate:L-seryl-tRNASec selenium transferase (MNXR55909_i), EC 2.9.1.1
   H(+) + phosphate + L-selenocysteinyl-tRNA(Sec) ⇌ selenophosphate + L-seryl-tRNA(Sec)  (intracellular)
   Genes: bcf_24300 or MetaCyc_GHGC_4860_MONOMER

13. ATP:selenide, water phosphotransferase (MNXR4805_i), EC 2.7.9.3
   H2O + ATP + hydrogen selenide ⇌ H(+) + selenophosphate + AMP + phosphate  (intracellular)
   Genes: MetaCyc_GHGC_3226_MONOMER